Thiamine metabolism in Gardnerella vaginalis
Subsystem of 2702.509 (emmamglass/bacterialvaginosis_interactions), a genome-scale metabolic model of Gardnerella vaginalis. It holds 7 reactions and 5 genes.
The model file names no subsystems; reactions are grouped by the subsystem or pathway that their identifiers have in BiGG, VMH, KEGG or MetaCyc, so a group may be only a fragment of its pathway.
Gene identifiers with a prefix, such as gva:HMPREF0424_1286, appear to be sequence matches in KEGG and can belong to other species.

- Glycine => Iminoglycine + 2 H+ in the cytosol. glycine oxidase (EC 1.4.3.19), encoded by gva:HMPREF0424_1286.
- Toxopyrimidine + ATP <=> ADP + H+ + 4-Amino-5-phosphomethyl-2-methylpyrimidine in the cytosol. Hydroxymethylpyrimidine Kinase (Phosphorylating) (EC 2.7.1.49), encoded by gvg:HMPREF0421_20209.
- 4-Amino-5-phosphomethyl-2-methylpyrimidine + ATP <=> 4-Amino-2-methyl-5-diphosphomethylpyrimidine + ADP in the cytosol. Hydroxymethylpyrimidine Phosphokinase (EC 2.7.4.7), encoded by gvg:HMPREF0421_20209.
- 4-Methyl-5--2-hydroxyethyl-thiazole + ATP <=> 4-Methyl-5--2-phosphoethyl-thiazole + ADP + H+ in the cytosol. Hydroxyethylthiazole Kinase (EC 2.7.1.50), encoded by gva:HMPREF0424_1158.
- Thiamin + ATP <=> AMP + TPP + H+ in the cytosol. Thiamine Pyrophosphokinase (EC 2.7.6.2), encoded by gva:HMPREF0424_0473.
- H2O + TPP <=> Phosphate + H+ + Thiamine phosphate in the cytosol. Thiamin Diphosphate Phosphohydrolase (EC 3.6.1.15), encoded by psuu:Psuf_007680.
- Thiamine phosphate + H2O => Phosphate + H+ + Thiamin in the cytosol. Rxnqt-4191.D (EC 3.1.3.-, 3.1.3.100, 3.1.3.2), encoded by psuu:Psuf_007680.